One subsystem of AGORA2 Enterococcus faecalis Fly 2, a genome-scale metabolic model of Enterococcus faecalis Fly 2, version 2.01: 15 reactions and 19 genes.

1. 5-deoxyadenosine nuclosidase
   5-Deoxyadenosine + H2O -> 5-deoxyribose + Adenine  (cytosol)

2. Adenosylmethionine Decarboxylase, EC 4.1.1.50
   S-Adenosyl-L-methionine + H+ -> S-Adenosylmethioninamine + CO2  (cytosol)

3. Agmantine deiminase, EC 3.5.3.12
   agmatinium(2+) + H2O -> N-Carbamoylputrescine + Ammonium  (cytosol)
   Genes: WOC_RS05975

4. Arginine deiminase, EC 3.5.3.6
   L-arginine + H2O -> L-citrulline + Ammonium  (cytosol)
   Genes: WOC_RS03995

5. Carbamate kinase, EC 2.7.2.2
   ATP + CO2 + Ammonium <-> ADP + Carbamoyl phosphate + 2 H+  (cytosol)
   Genes: WOC_RS04965 or WOC_RS13195 or WOC_RS04005 or WOC_RS05980

6. L-Erythro-4-Hydroxyglutamate:2-Oxoglutarate Aminotransferase, EC 2.6.1.1
   2-Oxoglutarate + erythro-4-hydroxy-L-glutamate(1-) -> 4-hydroxy-2-oxoglutarate(2-) + L-glutamate  (cytosol)
   Genes: WOC_RS12415 or WOC_RS06700 or WOC_RS04050

7. 2-dehydro-3-deoxy-phosphogluconate aldolase, EC 4.1.2.14
   4-hydroxy-2-oxoglutarate(2-) <-> glyoxylate + Pyruvate  (cytosol)
   Genes: (WOC_RS05145 or WOC_RS15380) and (WOC_RS15380 or WOC_RS05145)

8. glutamate 5-kinase, EC 2.7.2.11
   ATP + L-glutamate -> ADP + L-Glutamate 5-phosphate  (cytosol)
   Genes: 1169303.3.81.peg

9. Glutamate-5-semialdehyde dehydrogenase, reversible, EC 1.2.1.41
   L-Glutamate 5-phosphate + H+ + NADPH <-> L-Glutamate 5-semialdehyde + NADP+ + phosphate  (cytosol)
   Genes: 1169303.3.80.peg

10. ornithine transacetylase, EC 2.3.1.35
   N(2)-acetyl-L-ornithine + L-glutamate <-> N-acetyl-L-glutamate(2-) + Ornithine  (cytosol)
   Genes: 1169303.3.1989_17.peg or 1169303.3.2457_17.peg

11. ornithine cyclodeaminase, EC 4.3.1.12
   Ornithine -> Ammonium + L-proline  (cytosol)
   Genes: 1169303.3.204.peg

12. L-ProlineNADP+ 5-oxidoreductase, EC 1.5.1.2
   NADP+ + L-proline <-> 1-Pyrroline-5-carboxylate + 2 H+ + NADPH  (cytosol)
   Genes: WOC_RS07035 or WOC_RS12655

13. L-ProlineNAD+ 5-Oxidoreductase, EC 1.5.1.2, 1.5.99.8
   NAD+ + L-proline -> 1-Pyrroline-5-carboxylate + 2 H+ + NADH  (cytosol)
   Genes: WOC_RS12655 or WOC_RS07035

14. ornithine transaminase, EC 2.6.1.13
   2-Oxoglutarate + Ornithine -> L-Glutamate 5-semialdehyde + L-glutamate  (cytosol)

15. methylthioadenosine nucleosidase, EC 3.2.2.16
   5-Methylthioadenosine + H2O -> 5-Methylthio-D-ribose + Adenine  (cytosol)
   Genes: WOC_RS13735 and WOC_RS13735

Subsystem: Arginine and proline metabolism